One subsystem of 49319.0 (lanl/friendlyNets), a genome-scale metabolic model of Rubrobacter xylanophilus: 17 reactions and 18 genes.
The model file names no subsystems; reactions are grouped by the subsystem or pathway that their identifiers have in BiGG, VMH, KEGG or MetaCyc, so a group may be only a fragment of its pathway.

1. D-gluconate hydro-lyase (2-dehydro-3-deoxy-D-gluconate-forming), EC 4.2.1.140, 4.2.1.39
   GLCN -> 2-keto-3-deoxygluconate + H2O  (cytosol)
   Genes: WP_143529009.1 or WP_143529003.1

2. ATP:2-dehydro-3-deoxy-D-gluconate 6-phosphotransferase, EC 2.7.1.178, 2.7.1.45
   ATP + 2-keto-3-deoxygluconate -> ADP + H+ + 2-Keto-3-deoxy-6-phosphogluconate  (cytosol)
   Genes: WP_143528961.1 or WP_143528417.1 or WP_143527836.1

3. 2-dehydro-3-deoxy-D-gluconate-6-phosphate D-glyceraldehyde-3-phosphate-lyase, EC 4.1.2.-, 4.1.2.14
   2-Keto-3-deoxy-6-phosphogluconate <-> Pyruvate + Glyceraldehyde3-phosphate  (cytosol)
   Genes: WP_143528416.1

4. sedoheptulose-7-phosphate:D-glyceraldehyde-3-phosphate glyceronetransferase, EC 2.2.1.2
   Glyceraldehyde3-phosphate + Sedoheptulose7-phosphate <-> D-fructose-6-phosphate + D-Erythrose4-phosphate  (cytosol)
   Genes: WP_143528463.1

5. 2-deoxy-D-ribose-5-phosphate acetaldehyde-lyase (D-glyceraldehyde-3-phosphate-forming), EC 4.1.2.4
   deoxyribose-5-phosphate <-> Acetaldehyde + Glyceraldehyde3-phosphate  (cytosol)
   Genes: WP_172620917.1

6. Sedoheptulose-7-phosphate:D-glyceraldehyde-3-phosphate glycolaldehyde transferase, EC 2.2.1.1
   Glyceraldehyde3-phosphate + Sedoheptulose7-phosphate <-> ribose-5-phosphate + D-Xylulose5-phosphate  (cytosol)
   Genes: WP_143528462.1

7. D-ribose-5-phosphate aldose-ketose-isomerase, EC 5.3.1.6
   ribose-5-phosphate <-> D-Ribulose5-phosphate  (cytosol)
   Genes: WP_143526328.1

8. D-Ribulose-5-phosphate 3-epimerase, EC 5.1.3.1
   D-Ribulose5-phosphate <-> D-Xylulose5-phosphate  (cytosol)
   Genes: WP_143526921.1

9. ATP:D-ribose-5-phosphate diphosphotransferase, EC 2.7.6.1
   ATP + ribose-5-phosphate <-> AMP + H+ + PRPP  (cytosol)
   Genes: WP_143526475.1

10. D-Ribose 1,5-phosphomutase, EC 5.4.2.2, 5.4.2.7
   Ribose 1-phosphate <-> ribose-5-phosphate  (cytosol)
   Genes: WP_143529042.1

11. ATP:D-ribose 5-phosphotransferase, EC 2.7.1.15
   D-Ribose + ATP -> ADP + H+ + ribose-5-phosphate  (cytosol)
   Genes: WP_143526527.1

12. ATP:(R)-glycerate 2-phosphotransferase, EC 2.7.1.-, 2.7.1.165, 2.7.1.31
   ATP + Glycerate -> ADP + H+ + 2-Phospho-D-glycerate  (cytosol)
   Genes: WP_143528185.1

13. 6-Phospho-D-glucono-1,5-lactone lactonohydrolase, EC 3.1.1.31
   6-phospho-D-glucono-1-5-lactone + H2O -> H+ + 6-Phospho-D-gluconate  (cytosol)
   Genes: WP_143528458.1

14. 6-Phospho-D-gluconate:NADP+ 2-oxidoreductase (decarboxylating), EC 1.1.1.351, 1.1.1.44
   NADP + 6-Phospho-D-gluconate -> NADPH + CO2 + D-Ribulose5-phosphate  (cytosol)
   Genes: WP_143528461.1

15. 2-Deoxy-D-ribose 1-phosphate 1,5-phosphomutase, EC 5.4.2.7
   deoxyribose-1-phosphate <-> deoxyribose-5-phosphate  (cytosol)
   Genes: WP_143529042.1

16. Deoxyribokinase, EC 2.7.1.15
   ADP + H+ + deoxyribose-5-phosphate <-> Thyminose + ATP  (cytosol)
   Genes: WP_143526527.1

17. ATP:D-Gluconate 6-phosphotransferase, EC 2.7.1.12
   ATP + GLCN -> ADP + H+ + 6-Phospho-D-gluconate  (cytosol)
   Genes: WP_143527201.1

Subsystem: Pentose phosphate pathway